Lactobacillus rhamnosus strain B1 (Tjmoutinho/Lactobacillus): Pyrimidine metabolism
Organism: Lacticaseibacillus rhamnosus
45 reactions and 38 genes.
The model file names no subsystems; reactions are grouped by the subsystem or pathway that their identifiers have in BiGG, VMH, KEGG or MetaCyc, so a group may be only a fragment of its pathway.

1. ATP:CMP phosphotransferase (rxn00364_c), EC 2.7.4.14, 2.7.4.25
   ATP + CMP + H+ ⇌ ADP + CDP  (cytosol)
   Genes: 47715_._329_._peg_._1853

2. 2'-Deoxycytidine diphosphate:oxidized-thioredoxin 2'-oxidoreductase (rxn06076_c), EC 1.17.4.1
   CDP + trdrd → H2O + dCDP + trdox  (cytosol)
   Genes: 47715_._329_._peg_._1322 and 47715_._329_._peg_._1942 and 47715_._329_._peg_._1943

3. ATP:dCDP phosphotransferase (rxn01673_c), EC 2.7.4.6
   ATP + dCDP ⇌ ADP + dCTP  (cytosol)
   Genes: 47715_._329_._peg_._1332

4. dCTP aminohydrolase (dUMP-forming) (rxn05059_c), EC 3.5.4.30
   2 H2O + dCTP ⇌ PPi + NH3 + H+ + dUMP  (cytosol)
   Genes: 47715_._329_._peg_._1993

5. ATP:deoxyuridine 5'-phosphotransferase (rxn01518_c), EC 2.7.1.21
   ATP + Deoxyuridine ⇌ ADP + H+ + dUMP  (cytosol)
   Genes: 47715_._329_._peg_._2339

6. ATP:dUMP phosphotransferase (rxn01517_c), EC 2.7.4.4, 2.7.4.9
   ATP + H+ + dUMP ⇌ ADP + dUDP  (cytosol)
   Genes: 47715_._329_._peg_._1759

7. ATP:dUDP phosphotransferase (rxn01678_c), EC 2.7.4.6
   ATP + dUDP ⇌ ADP + dUTP  (cytosol)
   Genes: 47715_._329_._peg_._1332

8. dUTP nucleotidohydrolase (rxn01519_c), EC 3.6.1.19, 3.6.1.23
   H2O + dUTP → PPi + 2 H+ + dUMP  (cytosol)
   Genes: 47715_._329_._peg_._866 or 47715_._329_._peg_._2875

9. 5,10-Methylenetetrahydrofolate:dUMP C-methyltransferase (rxn01520_c), EC 2.1.1.45
   5-10-Methylenetetrahydrofolate + dUMP → dTMP + Dihydrofolate  (cytosol)
   Genes: 47715_._329_._peg_._1862

10. ATP:thymidine 5'-phosphotransferase (rxn01143_c), EC 2.7.1.21
   ATP + Thymidine ⇌ ADP + H+ + dTMP  (cytosol)
   Genes: 47715_._329_._peg_._2339

11. ATP:dTMP phosphotransferase (rxn01513_c), EC 2.7.4.12, 2.7.4.13, 2.7.4.9
   ATP + H+ + dTMP ⇌ ADP + dTDP  (cytosol)
   Genes: 47715_._329_._peg_._802

12. ATP:dTDP phosphotransferase (rxn01512_c), EC 2.7.4.6
   ATP + dTDP ⇌ ADP + TTP  (cytosol)
   Genes: 47715_._329_._peg_._1332

13. ATP:dCMP phosphotransferase (rxn01219_c), EC 2.7.4.14, 2.7.4.25
   ATP + H+ + dCMP ⇌ ADP + dCDP  (cytosol)
   Genes: 47715_._329_._peg_._1853

14. NADPH:oxidized-thioredoxin oxidoreductase (rxn05289_c), EC 1.6.4.5, 1.8.1.9
   NADPH + H+ + trdox ⇌ NADP + trdrd  (cytosol)
   Genes: 47715_._329_._peg_._1250 or 47715_._329_._peg_._2826

15. 2'-Deoxyuridine 5'-triphosphate:oxydized-thioredoxin 2'-oxidoreductase (rxn05235_c), EC 1.17.4.2
   CTP + trdrd → H2O + dCTP + trdox  (cytosol)
   Genes: 47715_._329_._peg_._549

16. 2'-Deoxyuridine 5'-triphosphate:oxydized-thioredoxin 2'-oxidoreductase (rxn05236_c), EC 1.17.4.2
   UTP + trdrd → H2O + dUTP + trdox  (cytosol)
   Genes: 47715_._329_._peg_._549

17. 2'-Deoxyuridine 5'-diphosphate:oxidized-thioredoxin 2'-oxidoreductase (rxn06075_c), EC 1.17.4.1
   UDP + trdrd → H2O + dUDP + trdox  (cytosol)
   Genes: 47715_._329_._peg_._1322 and 47715_._329_._peg_._1942 and 47715_._329_._peg_._1943

18. ATP:CDP phosphotransferase (rxn00409_c), EC 2.7.4.6
   ATP + CDP ⇌ ADP + CTP  (cytosol)
   Genes: 47715_._329_._peg_._1332

19. UTP:ammonia ligase(ADP-forming) (rxn00410_c), EC 6.3.4.2
   ATP + NH3 + UTP ⇌ ADP + Phosphate + CTP + 2 H+  (cytosol)
   Genes: 47715_._329_._peg_._2063 or 47715_._329_._peg_._294

20. dCMP aminohydrolase (rxn01217_c), EC 3.5.4.12
   H2O + H+ + dCMP → NH3 + dUMP  (cytosol)
   Genes: 47715_._329_._peg_._1954

21. (S)-Dihydroorotate amidohydrolase (rxn01465_c), EC 3.5.2.3
   H2O + S-Dihydroorotate ⇌ H+ + N-Carbamoyl-L-aspartate  (cytosol)
   Genes: 47715_._329_._peg_._1925

22. ITP:cytidine 5'-phosphotransferase (rxn00707_c), EC 2.7.1.48
   ITP + Cytidine ⇌ CMP + H+ + IDP  (cytosol)
   Genes: 47715_._329_._peg_._1853

23. ITP:uridine 5'-phosphotransferase (rxn00715_c), EC 2.7.1.48
   ITP + Uridine ⇌ H+ + IDP + UMP  (cytosol)
   Genes: 47715_._329_._peg_._1720

24. GTP:uridine 5'-phosphotransferase (rxn00713_c), EC 2.7.1.48
   GTP + Uridine ⇌ GDP + H+ + UMP  (cytosol)
   Genes: 47715_._329_._peg_._1720

25. ATP:UMP phosphotransferase (rxn00119_c), EC 2.7.4.14, 2.7.4.22, 2.7.4.4
   ATP + H+ + UMP ⇌ ADP + UDP  (cytosol)
   Genes: 47715_._329_._peg_._39 or 47715_._329_._peg_._1759

26. ATP:uridine 5'-phosphotransferase (rxn00709_c), EC 2.7.1.48
   ATP + Uridine ⇌ ADP + H+ + UMP  (cytosol)
   Genes: 47715_._329_._peg_._1720

27. GTP:cytidine 5'-phosphotransferase (rxn00369_c), EC 2.7.1.-, 2.7.1.48
   GTP + Cytidine ⇌ GDP + CMP + H+  (cytosol)
   Genes: 47715_._329_._peg_._1720

28. 2',3'-Cyclic CMP 3'-nucleotidohydrolase (rxn02762_c), EC 3.1.4.16
   H2O + 2',3'-Cyclic CMP → H+ + 3'-CMP  (cytosol)
   Genes: 47715_._329_._peg_._1835

29. 2',3'-Cyclic UMP 3'-nucleotidohydrolase (rxn02522_c), EC 3.1.4.16
   H2O + 2',3'-Cyclic UMP → H+ + 3'-UMP  (cytosol)
   Genes: 47715_._329_._peg_._1835

30. hydrogen-carbonate:L-glutamine amido-ligase (ADP-forming, carbamate-phosphorylating) (rxn00414_c), EC 6.3.5.5
   H2O + 2 ATP + L-Glutamine + H2CO3 → 2 ADP + Phosphate + L-Glutamate + 2 H+ + Carbamoylphosphate  (cytosol)
   Genes: 47715_._329_._peg_._1923 and 47715_._329_._peg_._1924

31. Carbamoyl-phosphate:L-aspartate carbamoyltransferase (rxn01018_c), EC 2.1.3.2
   L-Aspartate + Carbamoylphosphate → Phosphate + H+ + N-Carbamoyl-L-aspartate  (cytosol)
   Genes: 47715_._329_._peg_._1926

32. ATP:cytidine 5'-phosphotransferase (rxn00365_c), EC 2.7.1.-, 2.7.1.213, 2.7.1.48
   ATP + Cytidine ⇌ ADP + CMP + H+  (cytosol)
   Genes: 47715_._329_._peg_._1720

33. Deoxycytidine aminohydrolase (rxn01800_c), EC 3.5.4.14, 3.5.4.5
   H2O + H+ + Deoxycytidine → NH3 + Deoxyuridine  (cytosol)
   Genes: 47715_._329_._peg_._1993 or 47715_._329_._peg_._1750

34. deoxyuridine:orthophosphate 2-deoxy-D-ribosyltransferase (rxn01799_c), EC 2.4.2.1, 2.4.2.23, 2.4.2.3
   Phosphate + Deoxyuridine ⇌ Uracil + deoxyribose-1-phosphate  (cytosol)
   Genes: 47715_._329_._peg_._2549 or 47715_._329_._peg_._946

35. uracil hydro-lyase (adding D-ribose 5-phosphate;pseudouridine-5'-phosphate-forming) (rxn00776_c), EC 3.2.-.-, 4.2.1.70
   Uracil + ribose-5-phosphate → H2O + Pseudouridine 5'-phosphate  (cytosol)
   Genes: 47715_._329_._peg_._1847 and 47715_._329_._peg_._1930 and 47715_._329_._peg_._2893

36. UMP:diphosphate phospho-alpha-D-ribosyltransferase (rxn00711_c), EC 2.4.2.9
   Uracil + PRPP → PPi + H+ + UMP  (cytosol)
   Genes: 47715_._329_._peg_._1928 and 47715_._329_._peg_._2346

37. Uridine:phosphate alpha-D-ribosyltransferase (rxn01366_c), EC 2.4.2.2, 2.4.2.3
   Phosphate + Uridine ⇌ Uracil + Ribose 1-phosphate  (cytosol)
   Genes: 47715_._329_._peg_._946 or 47715_._329_._peg_._614

38. Cytidine:orthophosphate alpha-D-ribosyltransferase (rxn01648_c), EC 2.4.2.2
   Phosphate + Cytidine ⇌ Cytosine + Ribose 1-phosphate  (cytosol)
   Genes: 47715_._329_._peg_._946

39. (S)-dihydroorotate:fumarate oxidoreductase (rxn01360_c), EC 1.3.3.1, 1.3.98.1
   O2 + S-Dihydroorotate → H2O2 + Orotate  (cytosol)
   Genes: 47715_._329_._peg_._1645

40. Orotidine-5'-phosphate:diphosphate phospho-alpha-D-ribosyl-transferase (rxn01362_c), EC 2.4.2.10
   PRPP + Orotate → PPi + H+ + Orotidylic acid  (cytosol)
   Genes: 47715_._329_._peg_._1920 or 47715_._329_._peg_._1626

41. orotidine-5'-phosphate carboxy-lyase (UMP-forming) (rxn00710_c), EC 4.1.1.23
   H+ + Orotidylic acid → CO2 + UMP  (cytosol)
   Genes: 47715_._329_._peg_._1921

42. Cytidine aminohydrolase (rxn01368_c), EC 3.5.4.5
   H2O + H+ + Cytidine → NH3 + Uridine  (cytosol)
   Genes: 47715_._329_._peg_._1993 or 47715_._329_._peg_._1750

43. ATP:UDP phosphotransferase (rxn00117_c), EC 2.7.4.6
   ATP + UDP ⇌ ADP + UTP  (cytosol)
   Genes: 47715_._329_._peg_._1332

44. UTP:L-glutamine amido-ligase (ADP-forming) (rxn00412_c), EC 6.3.4.2
   H2O + ATP + L-Glutamine + UTP → ADP + Phosphate + L-Glutamate + CTP + 2 H+  (cytosol)
   Genes: 47715_._329_._peg_._2063 or 47715_._329_._peg_._294

45. UTP:cytidine 5'-phosphotransferase (rxn00368_c), EC 2.7.1.48
   UTP + Cytidine ⇌ UDP + CMP + H+  (cytosol)
   Genes: 47715_._329_._peg_._1720

Genes: 47715_._329_._peg_._1853, 47715_._329_._peg_._1332, 47715_._329_._peg_._549, 47715_._329_._peg_._1921, 47715_._329_._peg_._1954, 47715_._329_._peg_._1920, 47715_._329_._peg_._1626, 47715_._329_._peg_._1925, 47715_._329_._peg_._1720, 47715_._329_._peg_._1835, 47715_._329_._peg_._2339, 47715_._329_._peg_._1847, 47715_._329_._peg_._1930, 47715_._329_._peg_._2893, 47715_._329_._peg_._1928, 47715_._329_._peg_._2346, 47715_._329_._peg_._2063, 47715_._329_._peg_._294, 47715_._329_._peg_._1926, 47715_._329_._peg_._1923, 47715_._329_._peg_._1924, 47715_._329_._peg_._1993, 47715_._329_._peg_._946, 47715_._329_._peg_._614, 47715_._329_._peg_._1759, 47715_._329_._peg_._1750, 47715_._329_._peg_._1645, 47715_._329_._peg_._1322, 47715_._329_._peg_._1942, 47715_._329_._peg_._1943, 47715_._329_._peg_._39, 47715_._329_._peg_._2549, 47715_._329_._peg_._866, 47715_._329_._peg_._2875, 47715_._329_._peg_._802, 47715_._329_._peg_._1250, 47715_._329_._peg_._2826, 47715_._329_._peg_._1862